Phenylalanine metabolism in Acidaminococcus intestini
Subsystem of . (ModelSEED/MicrobiomeNotebooks), a genome-scale metabolic model of Acidaminococcus intestini. It holds 3 reactions and 9 genes.
The model file names no subsystems; reactions are grouped by the subsystem or pathway that their identifiers have in BiGG, VMH, KEGG or MetaCyc, so a group may be only a fragment of its pathway.

1. acetaldehyde:NAD+ oxidoreductase (CoA-acetylating) (rxn00171_c0), EC 1.2.1.10
   NAD + CoA + Acetaldehyde <=> NADH + Acetyl-CoA + H+  (cytosol)
   Genes: FCJLID_01470 or FCJLID_01470

2. (S)-3-hydroxyacyl-CoA:NAD+ oxidoreductase (rxn04750_c0), EC 1.1.1.157, 1.1.1.35
   NAD + 4 H+ + (3S)-3-Hydroxyadipyl-CoA <=> NADH + 3-Oxoadipyl-CoA  (cytosol)
   Genes: FCJLID_05185

3. L-Phenylalanine:2-oxoglutarate aminotransferase (rxn00493_c0), EC 2.6.1.1, 2.6.1.5, 2.6.1.57
   2-Oxoglutarate + L-Phenylalanine <=> L-Glutamate + Phenylpyruvate  (cytosol)
   Genes: FCJLID_00135 or FCJLID_01975 or FCJLID_01985 or FCJLID_05160 or FCJLID_05555 or FCJLID_01975 or FCJLID_05555 or FCJLID_06585 or FCJLID_07075